One subsystem of blankName (saracardoso/Metabolic_Models), a genome-scale metabolic model of Homo sapiens: 57 reactions and 31 genes.

1. MAR01437, EC 2.3.3.10
   acetoacetyl-CoA + acetyl-CoA + H2O => CoA + H+ + HMG-CoA  (cytosol)
   Genes: HMGCS1
   Evidence: PMID 7913309, 11087424, 11108725, 1358203, 7893153

2. MAR01451, EC 4.1.1.33
   (R)-5-diphosphomevalonate + ATP => ADP + CO2 + isopentenyl-pPP + Pi  (cytosol)
   Genes: MVD
   Evidence: PMID 8626466, 11108725, 12121718, 12520181, 12736493, 12913254, 14972328, 15467276, 17180682, 8626466, 9375384

3. MAR01457, EC 2.5.1.1, 2.5.1.10, 2.5.1.29
   dimethylallyl-PP + isopentenyl-pPP => geranyl-PP + PPi  (cytosol)
   Genes: GGPS1 or FDPS
   Evidence: PMID 10026212, 9741684, 16684881, 11108725, 12121718, 17180682, 7295734, 8119922, 8188698

4. MAR01460, EC 2.5.1.1, 2.5.1.10, 2.5.1.29
   geranyl-PP + isopentenyl-pPP => farnesyl-PP + PPi  (cytosol)
   Genes: GGPS1 or FDPS
   Evidence: PMID 10026212, 9741684, 16684881, 11108725, 12121718, 17180682, 7295734, 8119922, 8188698

5. MAR01531, EC 1.14.13.15
   H+ + NADH + O2 + provitamin D3 => 27alpha-hydroxy-7-dehydrocholesterol + H2O + NAD+  (cytosol)
   Genes: CYP27A1
   Evidence: PMID 11254748, 12581873

6. MAR01570, EC 1.3.1.72
   H+ + NADPH + zymosterol => cholestenol + NADP+  (cytosol)
   Genes: DHCR24
   Evidence: PMID 12162789, 9291139, 9638657 Closed in the default model.

7. MAR01577, EC 4.1.3.4
   HMG-CoA => acetoacetate + acetyl-CoA  (mitochondria)
   Genes: HMGCL or HMGCLL1
   Evidence: PMID 8440722, 164460, 8440722 Closed in the default model.

8. MAR01576, EC 6.2.1.16
   acetoacetate + ATP + CoA => acetoacetyl-CoA + AMP + PPi  (mitochondria)
   Genes: AACS
   Evidence: PMID 4073493 Closed in the default model.

9. MAR03105, EC 2.3.1.9
   acetoacetyl-CoA + CoA <=> 2 acetyl-CoA  (peroxisome)
   Genes: ACAT2
   Evidence: PMID 10064897, 10806397, 1121274, 11330060, 15733928, 1679347, 16927236, 17236799, 1735445, 1979337, 3194209, 6131897, 6378901, 7911016, 8241273

10. MAR04630, EC 1.1.1.34
   2 H+ + HMG-CoA + 2 NADPH => (R)-mevalonate + CoA + 2 NADP+  (peroxisome)
   Genes: HMGCR
   Evidence: PMID 10698924, 11108725, 12454262, 3745272, 3883347

11. Mevalonate Kinase (ATP), EC 2.7.1.36
   (R)-mevalonate + ATP => ADP + H+ + (R)-5-phosphomevalonate  (peroxisome)
   Genes: MVK
   Evidence: PMID 11111079

12. Phosphomevalonate Kinase, EC 2.7.4.2
   ATP + (R)-5-phosphomevalonate => ADP + (R)-5-diphosphomevalonate  (peroxisome)
   Genes: PMVK
   Evidence: PMID 11111079

13. Diphosphomevalonate Decarboxylase, EC 4.1.1.33
   ATP + (R)-5-diphosphomevalonate => ADP + CO2 + isopentenyl-pPP + Pi  (peroxisome)
   Genes: MVD
   Evidence: PMID 8188698

14. Dimethylallyltranstransferase, EC 2.5.1.1
   isopentenyl-pPP + dimethylallyl-PP => PPi + geranyl-PP  (peroxisome)
   Genes: FDPS
   Evidence: PMID 8188698

15. Geranyltranstransferase, EC 2.5.1.10
   isopentenyl-pPP + geranyl-PP => PPi + farnesyl-PP  (peroxisome)
   Genes: FDPS
   Evidence: PMID 8188698

16. Isopentenyl-Diphosphate D-Isomerase, EC 5.3.3.2
   isopentenyl-pPP <=> dimethylallyl-PP  (peroxisome)
   Genes: IDI1 or IDI2
   Evidence: PMID 11111079

17. Hydroxymethylglutaryl Coenzyme A Lyase, EC 4.1.3.4
   HMG-CoA => acetyl-CoA + acetoacetate  (peroxisome)
   Genes: HMGCL
   Evidence: PMID 11111079

18. Cytochrome P450 Lanosterol 14-Alpha-Demethylase (NADP), EC 1.14.14.1
   2 H+ + lanosterol + 3 NADPH + 3 O2 => 4,4-dimethyl-5alpha-cholesta-8,14,24-trien-3beta-ol + formate + 4 H2O + 3 NADP+  (cytosol)
   Genes: CYP4F8
   Evidence: PMID 10405341

19. Cholesterol Monooxygenase
   cholesterol + H+ + NADPH + O2 => H2O + NADP+ + 20-hydroxycholesterol  (mitochondria)
   Evidence: PMID 1525048 Closed in the default model.

20. Squalene Synthase, EC 2.5.1.21
   H+ + NADPH + 2 farnesyl-PP => NADP+ + 2 PPi + squalene  (endoplasmic reticulum)
   Genes: FDFT1
   Evidence: PMID 1318747

21. Squalene Epoxidase, Endoplasmic Reticular (NADP), EC 1.14.99.7
   H+ + NADPH + O2 + squalene => H2O + NADP+ + squalene 2,3-oxide  (endoplasmic reticulum)
   Genes: SQLE
   Evidence: PMID 1964954

22. Lanosterol Synthase, EC 5.4.99.7
   squalene 2,3-oxide => lanosterol  (endoplasmic reticulum)
   Genes: LSS
   Evidence: PMID 17925399, 17925400, 18830876, 18830877

23. Lanosterol, NADPH:Oxygen Oxidoreductase (14-Methyl Cleaving), EC 1.14.13.70
   2 H+ + 3 NADPH + 3 O2 + lanosterol => formate + 4 H2O + 3 NADP+ + 4,4-dimethyl-5alpha-cholesta-8,14,24-trien-3beta-ol  (endoplasmic reticulum)
   Genes: CYP51A1
   Evidence: PMID 11969204, 7946524

24. C-14 Sterol Reductase, EC 1.3.1.70
   H+ + NADPH + 4,4-dimethyl-5alpha-cholesta-8,14,24-trien-3beta-ol => NADP+ + 14-demethyllanosterol  (endoplasmic reticulum)
   Genes: TM7SF2
   Evidence: PMID 16784888

25. C-4 Sterol Methyl Oxidase (4, 4-Dimethylzymosterol), EC 4.2.1.17
   3 H+ + 3 NADPH + 3 O2 + 14-demethyllanosterol => 4 H2O + 3 NADP+ + 4alpha-carboxy-4beta-methyl-5alpha-cholesta-8,24-dien-3beta-ol  (endoplasmic reticulum)
   Genes: MSMO1

26. C-3 Sterol Dehydrogenase (4-Methylzymosterol)
   NADP+ + 4alpha-carboxy-4beta-methyl-5alpha-cholesta-8,24-dien-3beta-ol => CO2 + H+ + NADPH + 3-keto-4-methylzymosterol  (endoplasmic reticulum)
   Genes: NSDHL
   Evidence: PMID 10710235, 14506130

27. C-4 Methyl Sterol Oxidase
   NADP+ + O2 + 3-keto-4-methylzymosterol => CO2 + H+ + NADPH + Zymosterol Intermediate 2  (endoplasmic reticulum)
   Genes: NSDHL

28. C-3 Sterol Keto Reductase (Zymosterol), EC 4.2.1.17
   H+ + NADPH + Zymosterol Intermediate 2 => NADP+ + zymosterol  (endoplasmic reticulum)
   Genes: HSD17B4
   Evidence: PMID 12829805

29. 3-Beta-Hydroxysteroid-Delta (8), Delta (7)-Isomerase, EC 5.3.3.5
   zymosterol => 5alpha-cholesta-7,24-dien-3beta-ol  (endoplasmic reticulum)
   Genes: EBP
   Evidence: PMID 10391219

30. Lathosterol Oxidase, EC 1.3.3.2
   H+ + NADPH + O2 + 5alpha-cholesta-7,24-dien-3beta-ol => 2 H2O + NADP+ + 7-dehydrodesmosterol  (endoplasmic reticulum)
   Genes: SC5D
   Evidence: PMID 10344195

31. 7-Dehydrocholesterol Reductase, EC 1.3.1.21
   H+ + NADPH + 7-dehydrodesmosterol => NADP+ + desmosterol  (endoplasmic reticulum)
   Genes: DHCR7
   Evidence: PMID 9465114

32. 24-Dehydrocholesterol Reductase [Precursor], EC 2.3.1.42
   FADH2 + desmosterol => cholesterol + FAD  (endoplasmic reticulum)
   Genes: DHCR24
   Evidence: PMID 17984220, 19520779, 19520780

33. Desmosterol Reductase
   H+ + NADPH + desmosterol => cholesterol + NADP+  (endoplasmic reticulum)
   Genes: DHCR24
   Evidence: PMID 17015489, 18216769, 6833883, 11229876 Closed in the default model.

34. Lanosterol D24-Reductase, EC 1.3.1.72
   NADP+ + lathosterol <=> H+ + NADPH + 5alpha-cholesta-7,24-dien-3beta-ol  (endoplasmic reticulum)
   Genes: DHCR24
   Evidence: PMID 7946524

35. Delta24-Sterol Reductase, EC 1.3.1.72
   H+ + NADPH + zymosterol => NADP+ + cholestenol  (endoplasmic reticulum)
   Genes: DHCR24
   Evidence: PMID 12162789, 9291139, 9638657 Closed in the default model.

36. 3-Beta-Hydroxysteroid-Delta (8), Delta (7)-Isomerase, EC 5.3.3.5
   cholestenol => lathosterol  (endoplasmic reticulum)
   Genes: EBP
   Evidence: PMID 10391219

37. Lathosterol Oxidase, EC 1.3.3.2
   H+ + NADPH + O2 + lathosterol => 2 H2O + NADP+ + provitamin D3  (endoplasmic reticulum)
   Genes: SC5D or CYP7A1
   Evidence: PMID 10344195 Closed in the default model.

38. 7-Dehydrocholesterol Reductase, EC 1.3.1.21
   H+ + NADPH + provitamin D3 => cholesterol + NADP+  (endoplasmic reticulum)
   Genes: DHCR7
   Evidence: PMID 15670717

39. 5Alpha-Cholest-7-En-3Beta-Ol Delta7-Delta8-Isomerase, EC 5.3.3.5
   lathosterol <=> cholestenol  (endoplasmic reticulum)
   Genes: EBP
   Evidence: PMID 12133002, 4475632, 5810070

40. C-4 Methyl Sterol Oxidase
   NAD+ + O2 + 3-keto-4-methylzymosterol => CO2 + H+ + NADH + Zymosterol Intermediate 2  (endoplasmic reticulum)
   Genes: MSMO1 or NSDHL

41. Hydroxysteroid (17-Beta) Dehydrogenase 7, EC 1.1.1.270
   3 H+ + NADP+ + 3-keto-4-methylzymosterol => NADPH + 4alpha-methylzymosterol  (endoplasmic reticulum)
   Genes: HSD17B7
   Evidence: PMID 10544267, 12732193, 12829805 Closed in the default model.

42. Biosynthesis of Steroids Enzyme Catalyzed
   2 H2O + 4alpha-methylzymosterol => CO2 + 6 H+ + zymosterol  (endoplasmic reticulum)
   Evidence: PMID 11108725 Closed in the default model.

43. C-3 Sterol Dehydrogenase (4-Methylzymosterol)
   NAD+ + 4alpha-carboxy-4beta-methyl-5alpha-cholesta-8,24-dien-3beta-ol => CO2 + H+ + NADH + 3-keto-4-methylzymosterol  (endoplasmic reticulum)
   Genes: NSDHL
   Evidence: PMID 12829805

44. 4, 4-Dimethyl-5A-Cholesta-8, 24-Dien-3B-Ol:NADP+ D14-Oxidoreductase, EC 1.3.1.70
   NADP+ + 14-demethyllanosterol <=> H+ + NADPH + 4,4-dimethyl-5alpha-cholesta-8,14,24-trien-3beta-ol  (endoplasmic reticulum)
   Genes: TM7SF2
   Evidence: PMID 11969204, 7946524

45. Methylsterol Monooxygenase, EC 1.14.13.72
   H+ + NADPH + 2 O2 + 14-demethyllanosterol => 2 H2O + NADP+ + 4alpha-carboxy-4beta-methyl-5alpha-cholesta-8,24-dien-3beta-ol  (endoplasmic reticulum)
   Evidence: PMID 14653780, 6299366, 7430141

46. Presqualene Diphosphate:Farnesyl-Diphosphate Farnesyltransferase, EC 2.5.1.21
   H+ + NADPH + presqualene-PP <=> NADP+ + PPi + squalene  (endoplasmic reticulum)
   Genes: FDFT1
   Evidence: PMID 10449533, 1527001, 7864626, 8509416

47. Farnesyl-Diphosphate:Farnesyl-Diphosphate Farnesyltransferase, EC 2.5.1.21
   2 farnesyl-PP <=> PPi + presqualene-PP  (endoplasmic reticulum)
   Genes: FDFT1
   Evidence: PMID 11108725, 1527001, 17180682, 7864626, 8509416

48. RE3180C
   3 24,25-dihydrolanosterol + CO2 <=> 2 H2O + 3 4,4-Dimethylcholesta-8(9),14-Dien-3Beta-Ol + 4 One Carbon Unit  (cytosol)
   Evidence: PMID 11111101

49. Delta14-Sterol Reductase, EC 1.3.1.70
   H+ + NADPH + 4,4-Dimethylcholesta-8(9),14-Dien-3Beta-Ol <=> 4,4-dimethyl-5alpha-cholesta-8-en-3-beta-ol + NADP+  (cytosol)
   Genes: TM7SF2
   Evidence: PMID 11111101

50. RE3181C
   CO2 + 3 lanosterol => 3 4,4-dimethyl-5alpha-cholesta-8,14,24-trien-3beta-ol + 2 H2O + 4 One Carbon Unit  (cytosol)
   Evidence: PMID 11111101

51. Hydrolysis of 1-Gamma-Linolenoyl-Cholesterol, Cholesterol-Ester (18:3, Delta 6, 9, 12), EC 3.1.1.13
   H2O + 1-Gamma-Linolenoyl-Cholesterol, Cholesterol-Ester (18:3, Delta 6, 9, 12) => cholesterol + gamma-linolenate + H+  (lysosome)
   Genes: LIPA or CEL
   Evidence: PMID 377822 Closed in the default model.

52. Hydrolysis of 1-Linoleoyl-Cholesterol, Cholesterol-Ester (18:2, Delta 9, 12), EC 3.1.1.13
   H2O + 1-Linoleoyl-Cholesterol, Cholesterol-Ester (18:2, Delta 9, 12) => cholesterol + H+ + linoleate  (lysosome)
   Genes: LIPA or CEL
   Evidence: PMID 377822 Closed in the default model.

53. Hydrolysis of 1-Vaccenoyl-Cholesterol, Cholesterol-Ester (18:1, Delta 11), EC 3.1.1.13
   H2O + 1-Vaccenoyl-Cholesterol, Cholesterol-Ester (18:1, Delta 11) => cholesterol + cis-vaccenic acid + H+  (lysosome)
   Genes: LIPA or CEL
   Evidence: PMID 377822 Closed in the default model.

54. Hydrolysis of 1-Timnodnoyl-Cholesterol, Cholesterol-Ester (20:5, Delta 5, 8, 11, 14, 17), EC 3.1.1.13
   H2O + 1-Timnodnoyl-Cholesterol, Cholesterol-Ester (20:5, Delta 5,8,11,14,17) => cholesterol + EPA + H+  (lysosome)
   Genes: LIPA or CEL
   Evidence: PMID 377822 Closed in the default model.

55. Hydrolysis of Cholesteryl Arachidonate, Cholesterol-Ester (20:4, Delta 5, 8, 11, 14), EC 3.1.1.13
   H2O + Cholesteryl Arachidonate, Cholesterol-Ester (20:4, Delta 5,8,11,14) => arachidonate + cholesterol + H+  (lysosome)
   Genes: LIPA or CEL
   Evidence: PMID 377822 Closed in the default model.

56. Hydrolysis of Cholesteryl Docosahexanoate, Cholesterol-Ester (22:6, Delta 4, 7, 10, 13, 16, 19), EC 3.1.1.13
   H2O + Cholesteryl Docosahexanoate, Cholesterol-Ester (22:6, Delta 4,7,10,13,16,19) => cholesterol + DHA + H+  (lysosome)
   Genes: LIPA or CEL
   Evidence: PMID 377822 Closed in the default model.

57. Formation of Mevalonate-Lactone
   (R)-mevalonate + H+ => H2O + Mevalonate-Lactone  (cytosol)
   Evidence: PMID 11522061 Closed in the default model.

Genes: HMGCS1, MVD, GGPS1, FDPS, CYP27A1, DHCR24, AACS, HMGCL, HMGCLL1, ACAT2, HMGCR, TM7SF2, NSDHL, HSD17B4, MSMO1, DHCR7, EBP, IDI1, IDI2, CYP4F8, LSS, SC5D, CYP7A1, MVK, PMVK, SQLE, FDFT1, CYP51A1, HSD17B7, LIPA, CEL

Subsystem: Cholesterol metabolism